L-methionine biosynthesis I in Phenylobacterium zucineum
Subsystem of Phenylobacterium-zucineum (paromita98/RECONSTRUCTION-OF-GENOME-SCALE-METABOLIC-MODEL), a genome-scale metabolic model of Phenylobacterium zucineum. It holds 20 reactions and 7 genes.

- Succinyl-CoA + L-Homoserine -> CoA + O-Succinyl-L-homoserine in the cytosol. Succinyl-CoA:L-homoserine O-succinyltransferase (EC 2.3.1.46), encoded by NC_011144_1_445900_444791.
- H+ + Succinate + Cystathionine <-> L-Cysteine + O-Succinyl-L-homoserine in the cytosol. O-Succinyl-L-homoserine succinate-lyase (adding cysteine) (EC 2.5.1.48), encoded by NC_011144_1_67468_68616.
- H2O + L-Cysteine -> Pyruvate + H+ + NH3 + H2S in the cytosol. L-Cysteine hydrogen-sulfide-lyase (deaminating; pyruvate-forming) (EC 4.4.1.1, 4.2.1.15), encoded by NC_011144_1_1662120_1661029 or NC_011144_1_1838926_1840059 or NC_011144_1_3358402_3359433 or NC_011144_1_67492_68616.
- H2O + L-Cystine <-> Pyruvate + NH3 + Thiocysteine in the cytosol. L-Cystine L-Cysteine-lyase (deaminating) (EC 4.4.1.1, 4.2.1.15), encoded by NC_011144_1_1662120_1661029 or NC_011144_1_1838926_1840059 or NC_011144_1_3358402_3359433 or NC_011144_1_67492_68616.
- H2S + O-Succinyl-L-homoserine <-> Succinate + Homocysteine in the cytosol. O4-succinyl-L-homoserine:hydrogen sulfide S-(3-amino-3-carboxypropyl)transferase (EC 2.5.1.48), encoded by NC_011144_1_67468_68616.
- Selenocysteine + O-Succinylhomoserine <-> H+ + Succinate + Selenocystathionine in the cytosol. O4-succinyl-L-homoserine:L-selenocysteine Se-(3-amino-3-carboxypropyl)transferase (EC 2.5.1.48), encoded by NC_011144_1_67468_68616.
- L-Cysteine + O-Succinyl-L-homoserine <-> H+ + Succinate + (2R)-2-azaniumyl-4-{[(2R)-2-azaniumyl-2-carboxylatoethyl]sulfanyl}butanoate in the cytosol. O-Succinyl-L-homoserine succinate-lyase (adding cysteine) (EC 2.5.1.48), encoded by NC_011144_1_67468_68616.
- H2O + (2R)-2-azaniumyl-4-{[(2R)-2-azaniumyl-2-carboxylatoethyl]sulfanyl}butanoate -> Pyruvate + NH3 + Homocysteine in the cytosol. L-cystathionine L-homocysteine-lyase (deaminating; pyruvate-forming) (EC 4.4.1.13, 4.4.1.6, 4.4.1.8), encoded by NC_011144_1_1662120_1661029 or NC_011144_1_1838926_1840059.
- Homocysteine + 5-Methyltetrahydrofolate -> L-Methionine + Tetrahydrofolate in the cytosol. 5-Methyltetrahydrofolate:L-homocysteine S-methyltransferase (EC 2.1.1.13), encoded by NC_011144_1_3040373_3036810.
- Homocysteine + 5-Methyltetrahydropteroyltri-L-glutamate -> L-Methionine + Tetrahydropteroyltri-L-glutamate in the cytosol. 5-Methyltetrahydropteroyltri-L-glutamate:L-homocysteine S-methyltransferase (EC 2.1.1.14), no gene assigned.
- 5-Methyltetrahydropteroyltri-L-glutamate + Selenohomocysteine <-> Tetrahydropteroyltri-L-glutamate + Selenomethionine in the cytosol. 5-methyltetrahydropteroyltri-L-glutamate:L-selenohomocysteine Se-methyltransferase (EC 2.1.1.13), encoded by NC_011144_1_3040373_3036810.
- H2O + Selenocystathionine -> Pyruvate + NH3 + Selenohomocysteine in the cytosol. Selenocystathionine L-homocysteine-lyase (deaminating) (EC 4.4.1.13, 4.4.1.6, 4.4.1.8), encoded by NC_011144_1_1662120_1661029 or NC_011144_1_1838926_1840059.
- Selenocysteine + O-Acetylhomoserine <-> H+ + Acetate + Selenocystathionine in the cytosol. O-Acetylhomoserine succinate-lyase (adding cysteine) (EC 2.5.1.48), encoded by NC_011144_1_67468_68616.
- O-Acetyl-L-homoserine + L-Cysteine <-> H+ + Acetate + Cystathionine in the cytosol. O-Acetyl-L-homoserine succinate-lyase (adding cysteine) (EC 2.5.1.48), encoded by NC_011144_1_67468_68616.
- H2O + Cystathionine -> Pyruvate + NH3 + Homocysteine in the cytosol. Cystathionine L-homocysteine-lyase (deaminating) (EC 4.4.1.13, 4.4.1.6, 4.4.1.8), encoded by NC_011144_1_1662120_1661029 or NC_011144_1_1838926_1840059.
- Selenocysteine + O-Phosphorylhomoserine <-> H+ + Phosphate + Selenocystathionine in the cytosol. O-phosphorylhomoserine:selenocysteine Se-(3-amino-3-carboxypropyl)transferase (EC 2.5.1.48), encoded by NC_011144_1_67468_68616.
- MTTL + O-Succinyl-L-homoserine -> H+ + L-Methionine + Succinate in the cytosol. O-succinylhomoserine lyase (methanethiol) (EC 2.5.1.48), encoded by NC_011144_1_67468_68616.
- H+ + H2O + S-Alkyl-L-cysteine -> Pyruvate + NH3 + Alkyl thiol in the cytosol. S-Alkyl-L-cysteine alkylthiol-lyase (deaminating) (EC 4.4.1.13, 4.4.1.6, 4.4.1.8), encoded by NC_011144_1_1662120_1661029 or NC_011144_1_1838926_1840059.
- H+ + H2O + S-Aryl-L-cysteine -> Pyruvate + NH3 + RSH in the cytosol. RS-CH2-CH(NH3+)COO- thiol-lyase (deaminating) (EC 4.4.1.13, 4.4.1.6, 4.4.1.8), encoded by NC_011144_1_1662120_1661029 or NC_011144_1_1838926_1840059.
- O-Phospho-L-homoserine + Selenocysteine -> Phosphate + Selenocystathionine in the cytosol. O-phosphorylhomoserine:selenocysteine Se-(3-amino-3-carboxypropyl)transferase (EC 2.5.1.48), encoded by NC_011144_1_67468_68616.

Genes: NC_011144_1_1662120_1661029, NC_011144_1_1838926_1840059, NC_011144_1_3358402_3359433, NC_011144_1_67492_68616, NC_011144_1_3040373_3036810, NC_011144_1_445900_444791, NC_011144_1_67468_68616